One subsystem of model_Cauris2020 (icakin/Candidas), a genome-scale metabolic model of an organism or community that the file does not name: 28 reactions and 21 genes.

1. 3-Methoxy-4-hydroxyphenylacetaldehyde + NADP+ + H2O <=> Homovanillate + NADPH + H+, EC 1.2.1.5
   C00001 + C05581_3-Methoxy-4-hydroxyphenylacetaldehyde + C00006_NADP+ <-> C00005_NADPH + C05582_Homovanillate + C00080_H+  (mitochondria)
   Genes: CJI97_001327 or CJI97_003276

2. 4-Hydroxyphenylacetaldehyde + NADP+ + H2O <=> 4-Hydroxyphenylacetate + NADPH + H+, EC 1.2.1.5
   C00001 + C03765_4-Hydroxyphenylacetaldehyde + C00006_NADP+ <-> C00005_NADPH + C00642_4-Hydroxyphenylacetate + C00080_H+  (mitochondria)
   Genes: CJI97_001327 or CJI97_003276

3. 3,4-Dihydroxyphenylacetaldehyde + NADP+ + H2O <=> 3,4-Dihydroxyphenylacetate + NADPH + H+, EC 1.2.1.5
   C00001 + C04043_3,4-Dihydroxyphenylacetaldehyde + C00006_NADP+ <-> C00005_NADPH + C01161_3,4-Dihydroxyphenylacetate + C00080_H+  (mitochondria)
   Genes: CJI97_001327 or CJI97_003276

4. 3-Methoxy-4-hydroxyphenylglycolaldehyde + NADP+ + H2O <=> 3-Methoxy-4-hydroxymandelate + NADPH + H+, EC 1.2.1.5
   C00001 + C00006_NADP+ + C05583_3-Methoxy-4-hydroxyphenylglycolaldehyde <-> C00005_NADPH + C05584_3-Methoxy-4-hydroxymandelate + C00080_H+  (mitochondria)
   Genes: CJI97_001327 or CJI97_003276

5. 3,4-Dihydroxymandelaldehyde + NADP+ + H2O <=> 3,4-Dihydroxymandelate + NADPH + H+, EC 1.2.1.5
   C05577_3,4-Dihydroxymandelaldehyde + C00001 + C00006_NADP+ <-> C00005_NADPH + C05580_3,4-Dihydroxymandelate + C00080_H+  (mitochondria)
   Genes: CJI97_003276 or CJI97_001327

6. 3,4-Dihydroxymandelaldehyde + NAD+ + H2O <=> 3,4-Dihydroxymandelate + NADH + H+, EC 1.2.1.5
   C05577_3,4-Dihydroxymandelaldehyde + C00001 + C00003_NAD+ <-> C05580_3,4-Dihydroxymandelate + C00080_H+ + C00004_NADH  (mitochondria)
   Genes: CJI97_001327 or CJI97_003276

7. 3,4-Dihydroxyphenylacetaldehyde + NAD+ + H2O <=> 3,4-Dihydroxyphenylacetate + NADH + H+, EC 1.2.1.5
   C00001 + C00003_NAD+ + C04043_3,4-Dihydroxyphenylacetaldehyde <-> C01161_3,4-Dihydroxyphenylacetate + C00080_H+ + C00004_NADH  (mitochondria)
   Genes: CJI97_003276 or CJI97_001327

8. 3-Methoxy-4-hydroxyphenylglycolaldehyde + NAD+ + H2O <=> 3-Methoxy-4-hydroxymandelate + NADH + H+, EC 1.2.1.5
   C00001 + C00003_NAD+ + C05583_3-Methoxy-4-hydroxyphenylglycolaldehyde <-> C05584_3-Methoxy-4-hydroxymandelate + C00080_H+ + C00004_NADH  (mitochondria)
   Genes: CJI97_001327 or CJI97_003276

9. 3-Methoxy-4-hydroxyphenylacetaldehyde + NAD+ + H2O <=> Homovanillate + NADH + H+, EC 1.2.1.5
   C00001 + C00003_NAD+ + C05581_3-Methoxy-4-hydroxyphenylacetaldehyde <-> C05582_Homovanillate + C00080_H+ + C00004_NADH  (mitochondria)
   Genes: CJI97_001327 or CJI97_003276

10. S-Adenosyl-L-methionine + Dopamine <=> S-Adenosyl-L-homocysteine + 3-Methoxytyramine, EC 2.1.1.6
   C00019_S-Adenosyl-L-methionine + C03758_Dopamine <-> C05587_3-Methoxytyramine + C00021_S-Adenosyl-L-homocysteine  (cytoplasmic)
   Genes: CJI97_002756

11. S-Adenosyl-L-methionine + 3,4-Dihydroxymandelate <=> S-Adenosyl-L-homocysteine + 3-Methoxy-4-hydroxymandelate, EC 2.1.1.6
   C00019_S-Adenosyl-L-methionine + C05580_3,4-Dihydroxymandelate <-> C05584_3-Methoxy-4-hydroxymandelate + C00021_S-Adenosyl-L-homocysteine  (cytoplasmic)
   Genes: CJI97_002756

12. S-Adenosyl-L-methionine + 3,4-Dihydroxyphenylacetate <=> S-Adenosyl-L-homocysteine + Homovanillate, EC 2.1.1.6
   C01161_3,4-Dihydroxyphenylacetate + C00019_S-Adenosyl-L-methionine <-> C05582_Homovanillate + C00021_S-Adenosyl-L-homocysteine  (cytoplasmic)
   Genes: CJI97_002756

13. S-Adenosyl-L-methionine + L-Noradrenaline <=> S-Adenosyl-L-homocysteine + L-Normetanephrine, EC 2.1.1.6
   C00547_L-Noradrenaline + C00019_S-Adenosyl-L-methionine <-> C05589_L-Normetanephrine + C00021_S-Adenosyl-L-homocysteine  (cytoplasmic)
   Genes: CJI97_002756

14. S-Adenosyl-L-methionine + L-Adrenaline <=> S-Adenosyl-L-homocysteine + L-Metanephrine, EC 2.1.1.6
   C00788_L-Adrenaline + C00019_S-Adenosyl-L-methionine <-> C05588_L-Metanephrine + C00021_S-Adenosyl-L-homocysteine  (cytoplasmic)
   Genes: CJI97_002756

15. S-Adenosyl-L-methionine + 3,4-Dihydroxyphenylethyleneglycol <=> S-Adenosyl-L-homocysteine + 3-Methoxy-4-hydroxyphenylethyleneglycol, EC 2.1.1.6
   C05576_3,4-Dihydroxyphenylethyleneglycol + C00019_S-Adenosyl-L-methionine <-> C05594_3-Methoxy-4-hydroxyphenylethyleneglycol + C00021_S-Adenosyl-L-homocysteine  (cytoplasmic)
   Genes: CJI97_002756

16. Succinate semialdehyde + NADP+ + H2O => Succinate + NADPH + H+, EC 1.2.1.79, 1.2.1.16
   C00232_Succinate semialdehyde + C00006_NADP+ + C00001 -> C00005_NADPH + C00042_Succinate + C00080_H+  (cytoplasmic)
   Genes: CJI97_004793 or CJI97_004793 or CJI97_002791 or CJI97_002791

17. 3,4-Dihydroxyphenylacetaldehyde + NAD+ + H2O <=> 3,4-Dihydroxyphenylacetate + NADH + H+, EC 1.2.1.29
   C00003_NAD+ + C04043_3,4-Dihydroxyphenylacetaldehyde + C00001 <-> C00004_NADH + C01161_3,4-Dihydroxyphenylacetate + C00080_H+  (cytoplasmic)

18. 3,4-Dihydroxyphenylethyleneglycol + NAD+ <=> 3,4-Dihydroxymandelaldehyde + NADH + H+, EC 1.1.1.1
   C05576_3,4-Dihydroxyphenylethyleneglycol + C00003_NAD+ <-> C05577_3,4-Dihydroxymandelaldehyde + C00004_NADH + C00080_H+  (cytoplasmic)
   Genes: CJI97_004852 or CJI97_002824 or CJI97_003636 or CJI97_003687 or CJI97_001435 or CJI97_004394 or CJI97_001539

19. 4-Hydroxyphenylacetaldehyde + NAD+ + H2O => 4-Hydroxyphenylacetate + NADH + H+, EC 1.2.1.5
   C00001 + C00003_NAD+ + C03765_4-Hydroxyphenylacetaldehyde -> C00642_4-Hydroxyphenylacetate + C00080_H+ + C00004_NADH  (mitochondria)
   Genes: CJI97_001327 or CJI97_003276

20. Tyramine + H2O + Oxygen => 4-Hydroxyphenylacetaldehyde + Ammonia + Hydrogen peroxide, EC 1.4.3.4, 1.4.9.2, 1.4.3.21
   C00007_Oxygen + C00483_Tyramine + C00001 -> C00014_Ammonia + C00027_Hydrogen peroxide + C03765_4-Hydroxyphenylacetaldehyde  (cytoplasmic)
   Genes: CJI97_002829 or CJI97_001650

21. Dopamine + H2O + Oxygen <=> 3,4-Dihydroxyphenylacetaldehyde + Ammonia + Hydrogen peroxide, EC 1.4.3.4, 1.4.9.2, 1.4.3.21
   C00007_Oxygen + C03758_Dopamine + C00001 <-> C00014_Ammonia + C00027_Hydrogen peroxide + C04043_3,4-Dihydroxyphenylacetaldehyde  (cytoplasmic)
   Genes: CJI97_001650 or CJI97_002829

22. 4-Hydroxyphenylacetaldehyde + NAD+ + H2O => 4-Hydroxyphenylacetate + NADH + H+, EC 1.2.1.53, 1.2.1.29
   C00003_NAD+ + C03765_4-Hydroxyphenylacetaldehyde + C00001 -> C00642_4-Hydroxyphenylacetate + C00004_NADH + C00080_H+  (cytoplasmic)

23. Succinate semialdehyde + NAD+ + H2O => Succinate + NADH + H+, EC 1.2.1.24, 1.2.1.16
   C00232_Succinate semialdehyde + C00003_NAD+ + C00001 -> C00004_NADH + C00042_Succinate + C00080_H+  (cytoplasmic)
   Genes: CJI97_004793 or CJI97_002791

24. L-Dopachrome + 3,4-Dihydroxy-L-phenylalanine <=> 2-Carboxy-2,3-dihydro-5,6-dihydroxyindole + Dopaquinone
   C01693_L-Dopachrome + C00355_3,4-Dihydroxy-L-phenylalanine <-> C00822_Dopaquinone + C05604_2-Carboxy-2,3-dihydro-5,6-dihydroxyindole  (cytoplasmic)

25. Dopaquinone <=> 2-Carboxy-2,3-dihydro-5,6-dihydroxyindole
   C00822_Dopaquinone <-> C05604_2-Carboxy-2,3-dihydro-5,6-dihydroxyindole  (cytoplasmic)

26. L-Dopachrome <=> 5,6-Dihydroxyindole + CO2
   C01693_L-Dopachrome <-> C05578_5,6-Dihydroxyindole + C00011  (cytoplasmic)

27. 3-(4-Hydroxyphenyl)pyruvate + Oxygen <=> Homogentisate + CO2, EC 1.13.11.27
   C01179_3-(4-Hydroxyphenyl)pyruvate + C00007_Oxygen <-> C00544_Homogentisate + C00011  (cytoplasmic)
   Genes: CJI97_005598

28. L-Tyrosine + 2-Oxoglutarate <=> 3-(4-Hydroxyphenyl)pyruvate + L-Glutamate, EC 2.6.1.57, 2.6.1.5, 2.6.1.1, 2.6.1.9
   C00082_L-Tyrosine + C00026_2-Oxoglutarate <-> C01179_3-(4-Hydroxyphenyl)pyruvate + C00025_L-Glutamate  (cytoplasmic)
   Genes: CJI97_002021 or CJI97_003294 or CJI97_003604 or CJI97_000460 or CJI97_002735 or CJI97_000767

Genes: CJI97_001327, CJI97_003276, CJI97_002756, CJI97_004793, CJI97_002791, CJI97_002829, CJI97_001650, CJI97_004852, CJI97_002824, CJI97_003636, CJI97_003687, CJI97_001435, CJI97_004394, CJI97_001539, CJI97_002021, CJI97_003294, CJI97_003604, CJI97_000460, CJI97_002735, CJI97_000767, CJI97_005598

Subsystem: Tyrosine metabolism